Terpenoid backbone biosynthesis in Salmonella enterica subsp enterica serovar Enteritidis str CDC 2010K 0968
Subsystem of AGORA2 Salmonella enterica subsp enterica serovar Enteritidis str CDC 2010K 0968, a genome-scale metabolic model of Salmonella enterica subsp enterica serovar Enteritidis str CDC 2010K 0968, version 2.01. It holds 15 reactions and 9 genes.

reaction | equation | compartment | EC | gene rule | PMID
1-deoxy-D-xylulose 5-phosphate synthase | Glyceraldehyde 3-phosphate + H+ + Pyruvate → CO2 + 1-deoxy-D-xylulose 5-phosphate | cytosol | 4.1.3.37 | 886715.3.1274.peg | -
1-deoxy-D-xylulose reductoisomerase, reversible | 1-deoxy-D-xylulose 5-phosphate + H+ + NADPH ⇌ 2-C-methyl-D-erythritol 4-phosphate + NADP+ | cytosol | 1.1.1.267 | SEEE0968_RS19475 | -
2-C-methyl-D-erythritol 4-phosphate cytidylyltransferase | 2-C-methyl-D-erythritol 4-phosphate + CTP + H+ → 4-(cytidine 5-diphospho)-2-C-methyl-D-erythritol + Diphosphate | cytosol | 2.7.7.60 | SEEE0968_RS06235 | -
4-(cytidine 5-diphospho)-2-C-methyl-D-erythritol kinase | 4-(cytidine 5-diphospho)-2-C-methyl-D-erythritol + ATP → 2-phospho-4-(cytidine 5-diphospho)-2-C-methyl-D-erythritol + ADP + H+ | cytosol | 2.7.1.148 | SEEE0968_RS14095 | -
2-C-methyl-D-erythritol 2,4-cyclodiphosphate synthase | 2-phospho-4-(cytidine 5-diphospho)-2-C-methyl-D-erythritol → 2-C-methyl-D-erythritol 2,4-cyclodiphosphate + CMP | cytosol | 4.6.1.12 | SEEE0968_RS06240 | -
2C-methyl-D-erythritol 2,4 cyclodiphosphate dehydratase | 2-C-methyl-D-erythritol 2,4-cyclodiphosphate + NADH → 1-hydroxy-2-methyl-2-(E)-butenyl 4-diphosphate + H2O + NAD+ | cytosol | 1.17.7.1 | SEEE0968_RS07860 | -
1-hydroxy-2-methyl-2-(E)-butenyl 4-diphosphate reductase (dmpp) | 1-hydroxy-2-methyl-2-(E)-butenyl 4-diphosphate + H+ + NADH → Dimethylallyl diphosphate + H2O + NAD+ | cytosol | 1.17.1.2 | SEEE0968_RS20365 | -
4-hydroxy-3-methylbut-2-enyl diphosphate reductase (NADP), reversible | 1-hydroxy-2-methyl-2-(E)-butenyl 4-diphosphate + H+ + NADPH ⇌ Dimethylallyl diphosphate + H2O + NADP+ | cytosol | 1.17.1.2 | SEEE0968_RS20365 | -
1-hydroxy-2-methyl-2-(E)-butenyl 4-diphosphate reductase (ipdp) | 1-hydroxy-2-methyl-2-(E)-butenyl 4-diphosphate + H+ + NADH → H2O + Isopentenyl diphosphate + NAD+ | cytosol | 1.17.1.2 | SEEE0968_RS20365 | -
geranylgeranyltranstransferase | 2-trans,6-trans,10-trans-geranylgeranyl diphosphate(3-) + Isopentenyl diphosphate → all-trans-Pentaprenyl diphosphate + Diphosphate | cytosol | 2.5.1.81 | SEEE0968_RS04330 | -
trans-pentaprenyltranstransferase | Isopentenyl diphosphate + all-trans-Pentaprenyl diphosphate → all-trans-Hexaprenyl diphosphate + Diphosphate | cytosol | 2.5.1.90 | SEEE0968_RS04330 | -
trans-hexaprenyltranstransferase | all-trans-Hexaprenyl diphosphate + Isopentenyl diphosphate → all-trans-Heptaprenyl diphosphate + Diphosphate | cytosol | 2.5.1.30 | SEEE0968_RS04330 | -
all-trans-Heptaprenyltransferase | all-trans-Heptaprenyl diphosphate + Isopentenyl diphosphate → all-trans-Octaprenyl diphosphate + Diphosphate | cytosol | 2.5.1.90 | SEEE0968_RS04330 | -
isopentenyl-diphosphateNAD(P)+ oxidoreductase | 1-hydroxy-2-methyl-2-(E)-butenyl 4-diphosphate + H+ + NADPH → H2O + Isopentenyl diphosphate + NADP+ | cytosol | 1.17.1.2 | SEEE0968_RS20365 | -
solanesyl-diphosphate:4-hydroxybenzoate nonaprenyltransferase | 4-hydroxybenzoate + all-trans-Nonaprenyl diphosphate; solanesyl diphosphate ⇌ Nonaprenyl-4-hydroxybenzoate + Diphosphate | cytosol | - | SEEE0968_RS22420 | -

Genes: SEEE0968_RS14095, SEEE0968_RS20365, SEEE0968_RS19475, 886715.3.1274.peg, SEEE0968_RS04330, SEEE0968_RS07860, SEEE0968_RS06240, SEEE0968_RS06235, SEEE0968_RS22420